One subsystem of Pichia pastoris genome-scale metabolic model (pkocabas80/iPichia2), a genome-scale metabolic model of Komagataella pastoris: 4 reactions and 4 genes.

reaction | equation | compartment | EC | gene rule | PMID
mannose-1-phosphate guanylyltransferase (GDP) | h+ + GDP + d-mannose 1-phosphate ⇌ phosphate + gdp-d-mannose | cytosol | 2.7.7.22 | - | -
D-Glucitol:NAD+ 2-oxidoreductase | ATP + d-sorbitol → h+ + ADP + d-sorbitol 6-phosphate | cytosol | 2.7.1.1 | PAS_chr3_1192 or PAS_chr4_0624 or PAS_chr1-4_0447 or PAS_chr1-4_0561 | -
sorbitol-6-phosphate dehydrogenase | nad+ + d-sorbitol 6-phosphate ⇌ h+ + NADH + d-fructose 6-phosphate | cytosol | 1.1.1.140 | - | -
L-rhamnose:NADP+ 1-oxidoreductase | NADP+ + l-rhamnose ⇌ h+ + NADPH + l-rhamnono-1,4-lactone | cytosol | 1.1.1.377, 1.1.1.378 | - | -

Genes: PAS_chr3_1192, PAS_chr4_0624, PAS_chr1-4_0447, PAS_chr1-4_0561

Subsystem: Fructose and mannose metabolism